One subsystem of Mada85 (Talon-Jost/SynCom), a genome-scale metabolic model of an organism or community that the file does not name: 4 reactions and 1 gene.

reaction | equation | compartment | EC | gene rule | PMID
1D-myo-inositol-3-phosphate lyase (isomerizing) | D-glucose-6-phosphate <-> Inositol 3-phosphate | cytosol | 5.5.1.4 | gnl_DSMZ_unitig_0_quiver_consensus_3326193_3327296 | -
1D-myo-inositol-3-phosphate lyase (isomerizing) | 6-O-phosphonato-alpha-D-glucopyranose <-> Inositol 3-phosphate | cytosol | 5.5.1.4 | gnl_DSMZ_unitig_0_quiver_consensus_3326193_3327296 | -
1D-myo-inositol-3-phosphate lyase (isomerizing) | beta-D-Glucose 6-phosphate <-> Inositol 3-phosphate | cytosol | 5.5.1.4 | gnl_DSMZ_unitig_0_quiver_consensus_3326193_3327296 | -
myo-Inositol Synthesis | H2O + D-glucose-6-phosphate -> Phosphate + L-Inositol | cytosol | 5.5.1.4 | gnl_DSMZ_unitig_0_quiver_consensus_3326193_3327296 | -

Subsystem: 1D-myo-inositol hexakisphosphate biosynthesis III (Spirodela polyrrhiza)